One subsystem of Burkholderia.gladioli_20_model (LanCong07/maize), a genome-scale metabolic model of Burkholderia gladioli: 8 reactions and 3 genes.
The model file names no subsystems; reactions are grouped by the subsystem or pathway that their identifiers have in BiGG, VMH, KEGG or MetaCyc, so a group may be only a fragment of its pathway.

1. Fructose-bisphosphate aldolase, EC 4.1.2.13
   D-Fructose 1,6-bisphosphate <-> Dihydroxyacetone phosphate + Glyceraldehyde 3-phosphate  (cytosol)
   Genes: bin2_fa_49

2. Glyceraldehyde-3-phosphate dehydrogenase, EC 1.2.1.12, 1.2.1.59
   Glyceraldehyde 3-phosphate + NAD+ + Phosphate <-> 3-Phospho-D-glyceroyl phosphate + H+ + NADH  (cytosol)

3. Phosphoglycerate kinase, EC 2.7.2.3
   3-Phospho-D-glycerate + ATP <-> 3-Phospho-D-glyceroyl phosphate + ADP  (cytosol)
   Genes: bin2_fa_49

4. Fructose-bisphosphatase, EC 3.1.3.11
   D-Fructose 1,6-bisphosphate + H2O -> D-Fructose 6-phosphate + Phosphate  (cytosol)

5. Glucose-6-phosphate isomerase, EC 5.3.1.9
   D-Glucose 6-phosphate <-> D-Fructose 6-phosphate  (cytosol)

6. Pyruvate dehydrogenase, EC 1.2.1.51, 1.2.4.1, 1.8.1.4, 2.3.1.12
   CoA + NAD+ + Pyruvate -> Acetyl-CoA + CO2 + NADH  (cytosol)
   Genes: bin2_fa_10 or bin2_fa_77 or (bin2_fa_10 and bin2_fa_77)

7. Phosphoenolpyruvate synthase, EC 2.7.9.2
   ATP + H2O + Pyruvate -> AMP + 2 H+ + Phosphoenolpyruvate + Phosphate  (cytosol)

8. Pyruvate kinase, EC 2.7.1.40
   ADP + H+ + Phosphoenolpyruvate -> ATP + Pyruvate  (cytosol)
   Genes: bin2_fa_49

Genes: bin2_fa_49, bin2_fa_10, bin2_fa_77

Subsystem: Glycolysis / Gluconeogenesis